Citrate cycle (TCA cycle) in Lactococcus cremoris subsp. cremoris MG1363
Subsystem of Lactococcus lactis subsp. cremoris MG1363_GCF_000009425.1.seed (wupeng1998/PEAR), a genome-scale metabolic model of Lactococcus cremoris subsp. cremoris MG1363. It holds 7 reactions and 4 genes.
The model file names no subsystems; reactions are grouped by the subsystem or pathway that their identifiers have in BiGG, VMH, KEGG or MetaCyc, so a group may be only a fragment of its pathway.

- ATP + Pyruvate + H2CO3 → ADP + Phosphate + Oxaloacetate + H+ in the cytosol. Pyruvate:carbon-dioxide ligase (ADP-forming) (EC 6.4.1.1), encoded by WP_011834643.1.
- H2O + Acetyl-CoA + Oxaloacetate → CoA + H+ + Citrate in the cytosol. acetyl-CoA:oxaloacetate C-acetyltransferase (thioester-hydrolysing) (EC 2.3.3.1, 2.3.3.16, 2.3.3.3), encoded by WP_011834644.1.
- Citrate ⇌ H2O + cis-Aconitate in the cytosol. citrate hydro-lyase (cis-aconitate-forming) (EC 4.2.1.3, 4.2.1.4), encoded by WP_011834645.1.
- Isocitrate ⇌ H2O + cis-Aconitate in the cytosol. isocitrate hydro-lyase (cis-aconitate-forming) (EC 4.2.1.3), encoded by WP_011834645.1.
- NADP + Isocitrate ⇌ NADPH + H+ + Oxalosuccinate in the cytosol. Isocitrate:NADP+ oxidoreductase (decarboxylating) (EC 1.1.1.42), encoded by WP_011834646.1.
- H+ + Oxalosuccinate → CO2 + 2-Oxoglutarate in the cytosol. oxalosuccinate carboxy-lyase (2-oxoglutarate-forming) (EC 1.1.1.42, 4.1.1.-), encoded by WP_011834646.1.
- ATP + CoA + Succinate → ADP + Phosphate + Succinyl-CoA in the cytosol. Succinate:CoA ligase (ADP-forming) (EC 6.2.1.5), no gene assigned.